A KEGG organism pathway
Organism: Alteromonas macleodii Black Sea 11 (Prokaryotes > Bacteria > other Gammaproteobacteria > Alteromonas)
Derived from the reference map by orthology, which does not show that the pathway is active here.

Reaction sequence 1:
(1) GTP => 2,5-Diamino-6-(5-phospho-D-ribosylamino)pyrimidin-4(3H)-one. GTP + 4 H2O <=> Formate + 2,5-Diamino-6-(5-phospho-D-ribosylamino)pyrimidin-4(3H)-one + 2 Orthophosphate (R00425, EC 3.5.4.25). Catalysed by GTP cyclohydrolase II: AMBLS11_00710; 3,4-dihydroxy 2-butanone 4-phosphate synthase / GTP cyclohydrolase II: AMBLS11_12185.
(2) 2,5-Diamino-6-(5-phospho-D-ribosylamino)pyrimidin-4(3H)-one => 5-Amino-6-(5'-phosphoribosylamino)uracil. 2,5-Diamino-6-(5-phospho-D-ribosylamino)pyrimidin-4(3H)-one + H2O <=> 5-Amino-6-(5'-phosphoribosylamino)uracil + Ammonia (R03459, EC 3.5.4.26). Catalysed by diaminohydroxyphosphoribosylaminopyrimidine deaminase / 5-amino-6-(5-phosphoribosylamino)uracil reductase: AMBLS11_12195.
(3) 5-Amino-6-(5'-phosphoribosylamino)uracil => 5-Amino-6-(5'-phospho-D-ribitylamino)uracil. 5-Amino-6-(5'-phospho-D-ribitylamino)uracil + NADP+ <=> 5-Amino-6-(5'-phosphoribosylamino)uracil + NADPH + H+ (R03458, EC 1.1.1.193). Catalysed by diaminohydroxyphosphoribosylaminopyrimidine deaminase / 5-amino-6-(5-phosphoribosylamino)uracil reductase: AMBLS11_12195.
(4) 5-Amino-6-(5'-phospho-D-ribitylamino)uracil => 5-Amino-6-(1-D-ribitylamino)uracil. 5-Amino-6-(5'-phospho-D-ribitylamino)uracil + H2O <=> 5-Amino-6-(1-D-ribitylamino)uracil + Orthophosphate (R07280, EC 3.1.3.104). Catalysed by FMN hydrolase / 5-amino-6-(5-phospho-D-ribitylamino)uracil phosphatase: AMBLS11_00775.
(5) New starting compound: D-Ribulose 5-phosphate => L-3,4-Dihydroxybutan-2-one 4-phosphate. D-Ribulose 5-phosphate <=> L-3,4-Dihydroxybutan-2-one 4-phosphate + Formate (R07281, EC 4.1.99.12). Catalysed by 3,4-dihydroxy 2-butanone 4-phosphate synthase / GTP cyclohydrolase II: AMBLS11_12185.
(6) 5-Amino-6-(1-D-ribitylamino)uracil + L-3,4-Dihydroxybutan-2-one 4-phosphate => 6,7-Dimethyl-8-(D-ribityl)lumazine. 5-Amino-6-(1-D-ribitylamino)uracil + L-3,4-Dihydroxybutan-2-one 4-phosphate <=> 6,7-Dimethyl-8-(D-ribityl)lumazine + 2 H2O + Orthophosphate (R04457, EC 2.5.1.78). Catalysed by 6,7-dimethyl-8-ribityllumazine synthase: ribH (AMBLS11_12180).
(7) 6,7-Dimethyl-8-(D-ribityl)lumazine => Riboflavin. 2 6,7-Dimethyl-8-(D-ribityl)lumazine <=> Riboflavin + 5-Amino-6-(1-D-ribitylamino)uracil (R00066, EC 2.5.1.9). Catalysed by riboflavin synthase: AMBLS11_12190.
(8) Riboflavin => FMN. ATP + Riboflavin <=> ADP + FMN (R00549, EC 2.7.1.26). Catalysed by riboflavin kinase / FMN adenylyltransferase: AMBLS11_12665.
(9) FMN => FAD. ATP + FMN <=> Diphosphate + FAD (R00161, EC 2.7.7.2). Catalysed by riboflavin kinase / FMN adenylyltransferase: AMBLS11_12665.

Further reactions:
FMN => Riboflavin. FMN + H2O <=> Riboflavin + Orthophosphate (R00548, EC 3.1.3.102). Catalysed by FMN hydrolase / 5-amino-6-(5-phospho-D-ribitylamino)uracil phosphatase: AMBLS11_00775.
Riboflavin => Reduced riboflavin. Reduced riboflavin + NADP+ <=> Riboflavin + NADPH + H+ (R05707, EC 1.5.1.41). Catalysed by NAD(P)H-flavin reductase: fre (AMBLS11_16505).
FMN => Reduced FMN. Reduced FMN + NAD+ <=> FMN + NADH + H+ (R05705, EC 1.5.1.41). Catalysed by NAD(P)H-flavin reductase: fre.
Dimethylallyl phosphate + Reduced FMN => Prenylated FMNH2. Dimethylallyl phosphate + Reduced FMN <=> Prenylated FMNH2 + Orthophosphate (R11225, EC 2.5.1.129). Catalysed by flavin prenyltransferase: AMBLS11_00825.
Riboflavin => Reduced riboflavin. Reduced riboflavin + NAD+ <=> Riboflavin + NADH + H+ (R09750, EC 1.5.1.41). Catalysed by NAD(P)H-flavin reductase: fre.
Dimethylallyl diphosphate => Dimethylallyl phosphate. Dimethylallyl diphosphate + H2O <=> Dimethylallyl phosphate + Orthophosphate (R12896, EC 3.6.1.-). Catalysed by ADP-ribose diphosphatase: AMBLS11_02830.

This pathway is Riboflavin metabolism - Alteromonas macleodii Black Sea 11.
KEGG pathway amk00740
Class: Metabolism > Metabolism of cofactors and vitamins

Modules complete in this genome:
Riboflavin biosynthesis, plants and bacteria, GTP => riboflavin/FMN/FAD (M00125)
